tetrahydromonapterin biosynthesis in an organism or community that the file does not name
Subsystem of Leptolyngbya_sp.O-77 (paromita98/RECONSTRUCTION-OF-GENOME-SCALE-METABOLIC-MODEL), a genome-scale metabolic model of an organism or community that the file does not name. It holds 5 reactions and 1 gene.

reaction | equation | compartment | EC | gene rule | PMID
GTP 7,8-8,9-dihydrolase | H2O + GTP -> 2 H+ + Formate + 7,8-Dihydroneopterin 3'-triphosphate | cytosol | 3.5.4.16 | NZ_AP017367_1_1450200_1449658 | -
formamidopyrimidine nucleoside triphosphate amidohydrolase | H2O + Formamidopyrimidine nucleoside triphosphate <-> H+ + Formate + 2,5-Diaminopyrimidine nucleoside triphosphate | cytosol | 3.5.4.16 | NZ_AP017367_1_1450200_1449658 | -
2,5-Diaminopyrimidine nucleoside triphosphate mutase | 2,5-Diaminopyrimidine nucleoside triphosphate <-> 2,5-Diamino-6-(5'-triphosphoryl-3',4'-trihydroxy-2'-oxopentyl)- amino-4-oxopyrimidine | cytosol | 3.5.4.16 | NZ_AP017367_1_1450200_1449658 | -
2-Amino-4-hydroxy-6-(erythro-1,2,3-trihydroxypropyl) dihydropteridine triphosphate hydrolase | 2,5-Diamino-6-(5'-triphosphoryl-3',4'-trihydroxy-2'-oxopentyl)- amino-4-oxopyrimidine -> H2O + 7,8-Dihydroneopterin 3'-triphosphate | cytosol | 3.5.4.16 | NZ_AP017367_1_1450200_1449658 | -
GTP 8,9-hydrolase | H2O + GTP -> H+ + Formamidopyrimidine nucleoside triphosphate | cytosol | 3.5.4.16 | NZ_AP017367_1_1450200_1449658 | -